model1 (rafaefarrukh/BSc_Thesis): Methylglyoxal Metabolism
Organism: an organism or community that the file does not name
4 reactions and 13 genes.
The model file names no subsystems; reactions are grouped by the subsystem or pathway that their identifiers have in BiGG, VMH, KEGG or MetaCyc, so a group may be only a fragment of its pathway.

1. Methylglyoxal synthase, EC 4.2.3.3
   Dihydroxyacetone phosphate → Methylglyoxal + Phosphate  (cytosol)
   Genes: MPDKNC_02692 (can also be spontaneous)

2. Aldose reductase (methylglyoxal), EC 1.1.1.-
   H+ + Methylglyoxal + NADPH → Acetol cytosol + NADP+  (cytosol)
   Genes: MPDKNC_00946 or MPDKNC_00950 or MPDKNC_01838 or MPDKNC_02805

3. Lactoylglutathione lyase, EC 4.4.1.5
   Reduced glutathione + Methylglyoxal → (R)-S-Lactoylglutathione  (cytosol)
   Genes: MPDKNC_02196 or MPDKNC_02331 or MPDKNC_02407 or MPDKNC_03830

4. Hydroxyacylglutathione hydrolase, EC 3.1.2.6
   H2O + (R)-S-Lactoylglutathione → Reduced glutathione + H+ + D-Lactate  (cytosol)
   Genes: MPDKNC_00397 or MPDKNC_00715 or MPDKNC_01065 or MPDKNC_02331 or MPDKNC_04373

Genes: MPDKNC_00946, MPDKNC_00950, MPDKNC_01838, MPDKNC_02805, MPDKNC_00397, MPDKNC_00715, MPDKNC_01065, MPDKNC_02331, MPDKNC_04373, MPDKNC_02196, MPDKNC_02407, MPDKNC_03830, MPDKNC_02692